EMBL GEMs Agrobacterium fabrum str C58: Polyprenyl Metabolism
Organism: Agrobacterium fabrum str C58
5 reactions and 2 genes.
The model file names no subsystems; reactions are grouped by the subsystem or pathway that their identifiers have in BiGG, VMH, KEGG or MetaCyc, so a group may be only a fragment of its pathway.

reaction | equation | compartment | EC | gene rule | PMID
DCPDPS | Farnesyl diphosphate + 7 Isopentenyl diphosphate -> 7 Diphosphate + (E,E,E,E,E,E,E,Z,Z) Decaprenyl diphosphate | cytosol | - | - | -
UDPDPS2 | Isopentenyl diphosphate + (E,E,E,E,E,E,E,Z,Z) Decaprenyl diphosphate -> Diphosphate + Undecaprenyl diphosphate | cytosol | - | NP_354385.1 | -
Decaprenyl synthase | Farnesyl diphosphate + 7 Isopentenyl diphosphate -> 7 Diphosphate + All trans Decaprenyl diphosphate | cytosol | 2.5.1.91 | NP_354385.1 | -
Undecaprenyl-diphosphate synthase | Isopentenyl diphosphate + All trans Decaprenyl diphosphate -> Diphosphate + Undecaprenyl diphosphate | cytosol | - | NP_354385.1 | -
2C-methyl-D-erythritol 2,4 cyclodiphosphate dehydratase | 2-C-methyl-D-erythritol 2,4-cyclodiphosphate + H+ -> 1-hydroxy-2-methyl-2-(E)-butenyl 4-diphosphate + H2O | cytosol | - | NP_355656.2 | -